A KEGG organism pathway
Organism: Lysinibacillus sp. YS11 (Prokaryotes > Bacteria > Bacilli > Lysinibacillus)
Projected from a reference pathway through KEGG orthologs, so not all of it need apply to this organism.

Reactions
  1D-myo-Inositol 3-phosphate => myo-Inositol. 1D-myo-Inositol 3-phosphate + H2O <=> myo-Inositol + Orthophosphate (R01187, EC 3.1.3.25). Catalysed by myo-inositol-1(or 4)-monophosphatase: LBYS11_04185.
  Inositol 1-phosphate => myo-Inositol. Inositol 1-phosphate + H2O <=> myo-Inositol + Orthophosphate (R01185, EC 3.1.3.25). Catalysed by myo-inositol-1(or 4)-monophosphatase: LBYS11_04185.
  2,4,6/3,5-Pentahydroxycyclohexanone <=> 3D-3,5/4-Trihydroxycyclohexane-1,2-dione. 2,4,6/3,5-Pentahydroxycyclohexanone <=> 3D-3,5/4-Trihydroxycyclohexane-1,2-dione + H2O (R02782, EC 4.2.1.44). Catalysed by inosose dehydratase: LBYS11_02410.
  3-Oxopropanoate => Acetyl-CoA. 3-Oxopropanoate + CoA + NAD+ <=> Acetyl-CoA + CO2 + NADH + H+ (R00705, EC 1.2.1.18, 1.2.1.27). Catalysed by malonate-semialdehyde dehydrogenase (acetylating) / methylmalonate-semialdehyde dehydrogenase: mmsA (LBYS11_03845), mmsA (LBYS11_02375), mmsA (LBYS11_07095).
  3-Oxopropanoate => Acetyl-CoA. 3-Oxopropanoate + CoA + NADP+ <=> Acetyl-CoA + CO2 + NADPH + H+ (R00706, EC 1.2.1.18). Catalysed by malonate-semialdehyde dehydrogenase (acetylating) / methylmalonate-semialdehyde dehydrogenase: mmsA.
  Glycerone phosphate => D-Glyceraldehyde 3-phosphate. D-Glyceraldehyde 3-phosphate <=> Glycerone phosphate (R01015, EC 5.3.1.1). Catalysed by triosephosphate isomerase (TIM): LBYS11_18795.
  myo-Inositol 4-phosphate => myo-Inositol. myo-Inositol 4-phosphate + H2O <=> myo-Inositol + Orthophosphate (R01186, EC 3.1.3.25). Catalysed by myo-inositol-1(or 4)-monophosphatase: LBYS11_04185.

This pathway is Inositol phosphate metabolism - Lysinibacillus sp. YS11.
KEGG pathway lys00562
Class: Metabolism > Carbohydrate metabolism
